A KEGG organism pathway
Organism: Salmonella enterica subsp. enterica serovar Gallinarum/pullorum CDC1983-67 (Prokaryotes > Bacteria > Enterobacteria > Salmonella) (part 2 of 2)
Projected from a reference pathway through KEGG orthologs, so not all of it need apply to this organism.

## Reaction sequence 11
(3) UTP => CTP. ATP + UTP + Ammonia <=> ADP + Orthophosphate + CTP (R00571, EC 6.3.4.2). Catalysed by CTP synthase: pyrG (SPUCDC_2941). Alternatively: ATP + UTP + L-Glutamine + H2O <=> ADP + Orthophosphate + CTP + L-Glutamate (R00573, EC 6.3.4.2). Catalysed by CTP synthase: pyrG.
(4) CTP <=> CDP. ATP + CDP <=> ADP + CTP (R00570, EC 2.7.4.6). Catalysed by nucleoside-diphosphate kinase: ndk.

## Reaction sequence 12
(1) L-Aspartate => Iminoaspartate. L-Aspartate + Oxygen <=> Iminoaspartate + Hydrogen peroxide (R00481, EC 1.4.3.16). Catalysed by L-aspartate oxidase: nadB (SPUCDC_0285).
(2) Iminoaspartate => Quinolinate. Quinolinate + 2 H2O + Orthophosphate <=> Iminoaspartate + Glycerone phosphate (R04292, EC 2.5.1.72). Catalysed by quinolinate synthase: nadA (SPUCDC_2206).
(3) Quinolinate => Nicotinate D-ribonucleotide. Nicotinate D-ribonucleotide + Diphosphate + CO2 <=> Quinolinate + 5-Phospho-alpha-D-ribose 1-diphosphate (R03348, EC 2.4.2.19). Catalysed by nicotinate-nucleotide pyrophosphorylase (carboxylating): nadC (SPUCDC_0155).
(4) Nicotinate D-ribonucleotide => Deamino-NAD+. ATP + Nicotinate D-ribonucleotide <=> Diphosphate + Deamino-NAD+ (R03005, EC 2.7.7.18). Catalysed by nicotinate-nucleotide adenylyltransferase: SPUCDC_2301.
(5) Deamino-NAD+ => NAD+. ATP + Deamino-NAD+ + Ammonia <=> AMP + Diphosphate + NAD+ (R00189, EC 6.3.1.5). Catalysed by NAD+ synthase: nadE (SPUCDC_1127).

## Reaction sequence 13
(1) L-Valine <=> 3-Methyl-2-oxobutanoic acid. L-Valine + 2-Oxoglutarate <=> 3-Methyl-2-oxobutanoic acid + L-Glutamate (R01214, EC 2.6.1.42). Catalysed by branched-chain amino acid aminotransferase: ilvE (SPUCDC_3507).
(2) 3-Methyl-2-oxobutanoic acid => 2-Dehydropantoate. 5,10-Methylenetetrahydrofolate + 3-Methyl-2-oxobutanoic acid + H2O <=> Tetrahydrofolate + 2-Dehydropantoate (R01226, EC 2.1.2.11). Catalysed by 3-methyl-2-oxobutanoate hydroxymethyltransferase: panB (SPUCDC_0198).
(3) 2-Dehydropantoate => (R)-Pantoate. (R)-Pantoate + NADP+ <=> 2-Dehydropantoate + NADPH + H+ (R02472, EC 1.1.1.169). Catalysed by 2-dehydropantoate 2-reductase: SPUCDC_0300, apbA (SPUCDC_2519).
(4) New starting compound: L-Aspartate => beta-Alanine. L-Aspartate <=> beta-Alanine + CO2 (R00489, EC 4.1.1.11). Catalysed by aspartate 1-decarboxylase: panD (SPUCDC_0196).
(5) (R)-Pantoate + beta-Alanine => Pantothenate. ATP + (R)-Pantoate + beta-Alanine <=> AMP + Diphosphate + Pantothenate (R02473, EC 6.3.2.1). Catalysed by pantoate--beta-alanine ligase: panC (SPUCDC_0197).

## Reaction sequence 14
(1) Pantothenate => D-4'-Phosphopantothenate. ATP + Pantothenate <=> ADP + D-4'-Phosphopantothenate (R03018, EC 2.7.1.33). Catalysed by type I pantothenate kinase: coaA (SPUCDC_3428).
(2) D-4'-Phosphopantothenate => (R)-4'-Phosphopantothenoyl-L-cysteine. CTP + D-4'-Phosphopantothenate + L-Cysteine <=> CMP + Diphosphate + (R)-4'-Phosphopantothenoyl-L-cysteine (R04231, EC 6.3.2.5). Catalysed by phosphopantothenoylcysteine decarboxylase / phosphopantothenate---cysteine ligase: SPUCDC_3820.
(3) (R)-4'-Phosphopantothenoyl-L-cysteine => Pantetheine 4'-phosphate. (R)-4'-Phosphopantothenoyl-L-cysteine <=> Pantetheine 4'-phosphate + CO2 (R03269, EC 4.1.1.36). Catalysed by phosphopantothenoylcysteine decarboxylase / phosphopantothenate---cysteine ligase: SPUCDC_3820.
(4) Pantetheine 4'-phosphate => Dephospho-CoA. ATP + Pantetheine 4'-phosphate <=> Diphosphate + Dephospho-CoA (R03035, EC 2.7.7.3). Catalysed by pantetheine-phosphate adenylyltransferase: kdtB (SPUCDC_3825).
(5) Dephospho-CoA => CoA. ATP + Dephospho-CoA <=> ADP + CoA (R00130, EC 2.7.1.24). Catalysed by dephospho-CoA kinase: SPUCDC_0150.

## Reaction sequence 15
(1) Pimeloyl-[acyl-carrier protein] => 8-Amino-7-oxononanoate. Pimeloyl-[acyl-carrier protein] + L-Alanine <=> 8-Amino-7-oxononanoate + Acyl-carrier protein + CO2 (R10124, EC 2.3.1.47). Catalysed by 8-amino-7-oxononanoate synthase: bioF (SPUCDC_2167).
(2) New starting compound: Pimeloyl-CoA => 8-Amino-7-oxononanoate. Pimeloyl-CoA + L-Alanine <=> 8-Amino-7-oxononanoate + CoA + CO2 (R03210, EC 2.3.1.47). Catalysed by 8-amino-7-oxononanoate synthase: bioF.
(3) 8-Amino-7-oxononanoate => 7,8-Diaminononanoate. S-Adenosyl-L-methionine + 8-Amino-7-oxononanoate <=> S-Adenosyl-4-methylthio-2-oxobutanoate + 7,8-Diaminononanoate (R03231, EC 2.6.1.62). Catalysed by adenosylmethionine---8-amino-7-oxononanoate aminotransferase: bioA (SPUCDC_2169).
(4) 7,8-Diaminononanoate => Dethiobiotin. ATP + 7,8-Diaminononanoate + CO2 <=> ADP + Orthophosphate + Dethiobiotin (R03182, EC 6.3.3.3). Catalysed by dethiobiotin synthetase: ynfK (SPUCDC_1305), bioD (SPUCDC_2165).
(5) Dethiobiotin => Biotin. Dethiobiotin + Sulfur donor + 2 S-Adenosyl-L-methionine + 2 e- + 2 H+ <=> Biotin + 2 L-Methionine + 2 5'-Deoxyadenosine (R01078, EC 2.8.1.6). Catalysed by biotin synthase: bioB (SPUCDC_2168).

## Reaction sequence 16
(1) GTP => (8S)-3',8-Cyclo-7,8-dihydroguanosine 5'-triphosphate. GTP + S-Adenosyl-L-methionine + Reduced acceptor <=> (8S)-3',8-Cyclo-7,8-dihydroguanosine 5'-triphosphate + 5'-Deoxyadenosine + L-Methionine + Acceptor (R09394, EC 4.1.99.22). Catalysed by GTP 3',8-cyclase: moaA (SPUCDC_2160).
(2) (8S)-3',8-Cyclo-7,8-dihydroguanosine 5'-triphosphate => Precursor Z. (8S)-3',8-Cyclo-7,8-dihydroguanosine 5'-triphosphate + H2O <=> Precursor Z + Diphosphate (R11372, EC 4.6.1.17). Catalysed by cyclic pyranopterin monophosphate synthase: moaC (SPUCDC_2158).
(3) Precursor Z => Molybdopterin. Precursor Z + 2 Thiocarboxy-[sulfur-carrier protein] <=> Molybdopterin + 2 Sulfur-carrier protein (R09395, EC 2.8.1.12). Catalysed by molybdopterin synthase catalytic subunit: moaE (SPUCDC_2156).
(4) Molybdopterin => Adenylated molybdopterin. ATP + Molybdopterin <=> Diphosphate + Adenylated molybdopterin (R09726, EC 2.7.7.75). Catalysed by molybdopterin adenylyltransferase: moaB (SPUCDC_2159); molybdopterin adenylyltransferase: mog (SPUCDC_0008).
(5) Adenylated molybdopterin => Molybdoenzyme molybdenum cofactor. Adenylated molybdopterin + Molybdate <=> Molybdoenzyme molybdenum cofactor + AMP + H2O (R09735, EC 2.10.1.1). Catalysed by molybdopterin molybdotransferase: moeA (SPUCDC_2111).

## Reaction sequence 17
(1) IMP => N6-(1,2-Dicarboxyethyl)-AMP. GTP + IMP + L-Aspartate <=> GDP + Orthophosphate + N6-(1,2-Dicarboxyethyl)-AMP (R01135, EC 6.3.4.4). Catalysed by adenylosuccinate synthase: purA (SPUCDC_4342).
(2) N6-(1,2-Dicarboxyethyl)-AMP => AMP. N6-(1,2-Dicarboxyethyl)-AMP <=> Fumarate + AMP (R01083, EC 4.3.2.2). Catalysed by adenylosuccinate lyase: purB (SPUCDC_1036).
(3) AMP => ADP. ATP + AMP <=> 2 ADP (R00127, EC 2.7.4.3). Catalysed by adenylate kinase: adk (SPUCDC_2460).
(4) ADP => ATP. ATP + NDP <=> ADP + Nucleoside triphosphate (R00331, EC 2.7.4.6). Catalysed by nucleoside-diphosphate kinase: ndk.

## Reaction sequence 18
(1) Octanoyl-[acp] => [Lipoyl-carrier protein E2]-N6-octanoyl-L-lysine. Octanoyl-[acp] + Lipoyl-carrier protein E2 <=> [Lipoyl-carrier protein E2]-N6-octanoyl-L-lysine + Acyl-carrier protein (R12427, EC 2.3.1.181). Catalysed by lipoyl(octanoyl) transferase: lipB (SPUCDC_2312).
(2) [Lipoyl-carrier protein E2]-N6-octanoyl-L-lysine => Enzyme N6-(dihydrolipoyl)lysine. [Lipoyl-carrier protein E2]-N6-octanoyl-L-lysine + [Fe-S] cluster scaffold protein carrying a [4Fe-4S]2+ cluster + 2 S-Adenosyl-L-methionine + 2 Reduced [2Fe-2S] ferredoxin + 8 H+ <=> Enzyme N6-(dihydrolipoyl)lysine + [Fe-S] cluster scaffold protein + 2 Hydrogen sulfide + 4 Fe2+ + 2 L-Methionine + 2 5'-Deoxyadenosine + 2 Oxidized [2Fe-2S] ferredoxin (R12423, EC 2.8.1.8). Catalysed by lipoyl synthase: lipA (SPUCDC_2315).
(3) From the substrate of step 1: Octanoyl-[acp] => [Glycine cleavage system H]-N6-octanoyl-L-lysine. Octanoyl-[acp] + Glycine cleavage system H <=> [Glycine cleavage system H]-N6-octanoyl-L-lysine + Acyl-carrier protein (R12428, EC 2.3.1.181). Catalysed by lipoyl(octanoyl) transferase: lipB.
(4) [Glycine cleavage system H]-N6-octanoyl-L-lysine => Dihydrolipoylprotein. [Glycine cleavage system H]-N6-octanoyl-L-lysine + [Fe-S] cluster scaffold protein carrying a [4Fe-4S]2+ cluster + 2 S-Adenosyl-L-methionine + 2 Reduced [2Fe-2S] ferredoxin + 8 H+ <=> Dihydrolipoylprotein + [Fe-S] cluster scaffold protein + 2 Hydrogen sulfide + 4 Fe2+ + 2 L-Methionine + 2 5'-Deoxyadenosine + 2 Oxidized [2Fe-2S] ferredoxin (R12424, EC 2.8.1.8). Catalysed by lipoyl synthase: lipA.

## Reaction sequence 19
(1) L-Glutamate => gamma-L-Glutamyl-L-cysteine. ATP + L-Glutamate + L-Cysteine <=> ADP + Orthophosphate + gamma-L-Glutamyl-L-cysteine (R00894, EC 6.3.2.2). Catalysed by glutamate---cysteine ligase: gshA (SPUCDC_2803).
(2) gamma-L-Glutamyl-L-cysteine => Glutathione. ATP + gamma-L-Glutamyl-L-cysteine + Glycine <=> ADP + Orthophosphate + Glutathione (R00497, EC 6.3.2.3). Catalysed by glutathione synthase: gshB (SPUCDC_3083).

## Reaction sequence 20
(1) Uroporphyrinogen III => Precorrin 2. 2 S-Adenosyl-L-methionine + Uroporphyrinogen III <=> 2 S-Adenosyl-L-homocysteine + Precorrin 2 (R03194, EC 2.1.1.107). Catalysed by uroporphyrin-III C-methyltransferase / precorrin-2 dehydrogenase / sirohydrochlorin ferrochelatase: cysG (SPUCDC_4089); uroporphyrin-III C-methyltransferase: SPUCDC_3479.
(2) Precorrin 2 => Sirohydrochlorin. Precorrin 2 + NAD+ <=> Sirohydrochlorin + NADH + H+ (R03947, EC 1.3.1.76). Catalysed by uroporphyrin-III C-methyltransferase / precorrin-2 dehydrogenase / sirohydrochlorin ferrochelatase: cysG.
(3) Sirohydrochlorin => Cobalt-sirohydrochlorin. Sirohydrochlorin + Cobalt ion <=> Cobalt-sirohydrochlorin + 2 H+ (R05807, EC 4.99.1.3). Catalysed by sirohydrochlorin cobaltochelatase: cbiK (SPUCDC_0875).
(4) Cobalt-sirohydrochlorin => Cobalt-factor III. Cobalt-sirohydrochlorin + S-Adenosyl-L-methionine <=> Cobalt-factor III + S-Adenosyl-L-homocysteine (R05808, EC 2.1.1.151). Catalysed by precorrin-2/cobalt-factor-2 C20-methyltransferase: cbiL (SPUCDC_0876).
(5) Cobalt-factor III => Cobalt-precorrin 4. S-Adenosyl-L-methionine + Cobalt-factor III + Reduced acceptor <=> S-Adenosyl-L-homocysteine + Cobalt-precorrin 4 + Acceptor (R11580, EC 2.1.1.272). Catalysed by precorrin-3B C17-methyltransferase / cobalt-factor III methyltransferase: cbiH (SPUCDC_0873).
(6) Cobalt-precorrin 4 => Cobalt-precorrin 5A. Cobalt-precorrin 4 + S-Adenosyl-L-methionine <=> Cobalt-precorrin 5A + S-Adenosyl-L-homocysteine (R05810, EC 2.1.1.271). Catalysed by precorrin-4/cobalt-precorrin-4 C11-methyltransferase: cbiF (SPUCDC_0871).
(7) Cobalt-precorrin 5A => Cobalt-precorrin 5B. Cobalt-precorrin 5A + H2O <=> Cobalt-precorrin 5B + Acetaldehyde (R07772, EC 3.7.1.12). Catalysed by cobalt-precorrin 5A hydrolase: cbiG (SPUCDC_0872).
(8) Cobalt-precorrin 5B => Cobalt-precorrin 6. Cobalt-precorrin 5B + S-Adenosyl-L-methionine <=> Cobalt-precorrin 6 + S-Adenosyl-L-homocysteine (R07773, EC 2.1.1.195). Catalysed by cobalt-precorrin-5B (C1)-methyltransferase: cbiD (SPUCDC_0868).
(9) Cobalt-precorrin 6 => Cobalt-dihydro-precorrin 6. Cobalt-precorrin 6 + NADH + H+ <=> Cobalt-dihydro-precorrin 6 + NAD+ (R05812, EC 1.3.1.106). Catalysed by precorrin-6A/cobalt-precorrin-6A reductase: cbiJ (SPUCDC_0874).
(10) Cobalt-dihydro-precorrin 6 => Cobalt-precorrin 7. Cobalt-dihydro-precorrin 6 + S-Adenosyl-L-methionine <=> Cobalt-precorrin 7 + S-Adenosyl-L-homocysteine + CO2 (R07774, EC 2.1.1.196). Catalysed by cobalt-precorrin-6B (C15)-methyltransferase: cbiT (SPUCDC_0870).
(11) Cobalt-precorrin 7 => Cobalt-precorrin 8. Cobalt-precorrin 7 + S-Adenosyl-L-methionine <=> Cobalt-precorrin 8 + S-Adenosyl-L-homocysteine (R07775, EC 2.1.1.289). Catalysed by cobalt-precorrin-7 (C5)-methyltransferase: cbiE (SPUCDC_0869).
(12) Cobalt-precorrin 8 <=> Cobyrinate (R05814, EC 5.4.99.60). Catalysed by precorrin-8X/cobalt-precorrin-8 methylmutase: cbiC (SPUCDC_0867).
(13) Cobyrinate => Cob(II)yrinate a,c diamide. Cobyrinate + 2 L-Glutamine + 2 ATP + 2 H2O <=> Cob(II)yrinate a,c diamide + 2 L-Glutamate + 2 ADP + 2 Orthophosphate (R05815, EC 6.3.5.11). Catalysed by cobyrinic acid a,c-diamide synthase: cbiA (SPUCDC_0865).

## Reaction sequence 21 (genes listed for only part of it)
(1) L-Glutamate => L-Glutamyl-tRNA(Glu). tRNA(Glu) + L-Glutamate + ATP <=> L-Glutamyl-tRNA(Glu) + Diphosphate + AMP (R05578, EC 6.1.1.17). Catalysed by glutamyl-tRNA synthetase: gltX (SPUCDC_0464).
(2) L-Glutamyl-tRNA(Glu) => (S)-4-Amino-5-oxopentanoate. Reaction R04109. No gene is listed for this step.
(3) (S)-4-Amino-5-oxopentanoate => 5-Aminolevulinate. 5-Aminolevulinate <=> (S)-4-Amino-5-oxopentanoate (R02272, EC 5.4.3.8). Catalysed by glutamate-1-semialdehyde 2,1-aminomutase: hemL (SPUCDC_0220).
(4) 5-Aminolevulinate => Porphobilinogen. 2 5-Aminolevulinate <=> Porphobilinogen + 2 H2O (R00036, EC 4.2.1.24). Catalysed by porphobilinogen synthase: hemB (SPUCDC_2587).
(5) Porphobilinogen => Hydroxymethylbilane. 4 Porphobilinogen + H2O <=> Hydroxymethylbilane + 4 Ammonia (R00084, EC 2.5.1.61). Catalysed by hydroxymethylbilane synthase: hemC (SPUCDC_3477).
(6) Hydroxymethylbilane => Uroporphyrinogen III. Hydroxymethylbilane <=> Uroporphyrinogen III + H2O (R03165, EC 4.2.1.75). Catalysed by uroporphyrinogen-III synthase: hemD (SPUCDC_3478).
(7) Uroporphyrinogen III => Coproporphyrinogen III. Uroporphyrinogen III <=> Coproporphyrinogen III + 4 CO2 (R03197, EC 4.1.1.37). Catalysed by uroporphyrinogen decarboxylase: hemE (SPUCDC_3403).
(8) Coproporphyrinogen III => Protoporphyrinogen IX. Coproporphyrinogen III + 2 S-Adenosyl-L-methionine <=> Protoporphyrinogen IX + 2 CO2 + 2 L-Methionine + 2 5'-Deoxyadenosine (R06895, EC 1.3.98.3). Catalysed by oxygen-independent coproporphyrinogen III oxidase: SPUCDC_3646, hemN (SPUCDC_3654).
(9) Protoporphyrinogen IX => Protoporphyrin. Protoporphyrinogen IX + 3 Quinone <=> Protoporphyrin + 3 Hydroquinone (R09489, EC 1.3.5.3). Catalysed by menaquinone-dependent protoporphyrinogen oxidase: hemG (SPUCDC_3431).
(10) Protoporphyrin => Heme. Protoporphyrin + Fe2+ <=> Heme + 2 H+ (R00310, EC 4.98.1.1). Catalysed by protoporphyrin/coproporphyrin ferrochelatase: hemH (SPUCDC_2458).

## Reaction sequence 22 (genes listed for only part of it)
(1) Uroporphyrinogen III => Precorrin 2. Reaction R03194 (cysG, SPUCDC_3479), as in step 1 of reaction sequence 20.
(2) Precorrin 2 => Precorrin 3A. S-Adenosyl-L-methionine + Precorrin 2 <=> S-Adenosyl-L-homocysteine + Precorrin 3A + H+ (R03948, EC 2.1.1.130). Catalysed by precorrin-2/cobalt-factor-2 C20-methyltransferase: cbiL.
(3) Precorrin 3A => Precorrin 3B. Reaction R05217. No gene is listed for this step.
(4) Precorrin 3B => Precorrin 4. S-Adenosyl-L-methionine + Precorrin 3B <=> S-Adenosyl-L-homocysteine + Precorrin 4 (R05180, EC 2.1.1.131). Catalysed by precorrin-3B C17-methyltransferase / cobalt-factor III methyltransferase: cbiH.
(5) Precorrin 4 => Precorrin 5. S-Adenosyl-L-methionine + Precorrin 4 <=> S-Adenosyl-L-homocysteine + Precorrin 5 (R05181, EC 2.1.1.133). Catalysed by precorrin-4/cobalt-precorrin-4 C11-methyltransferase: cbiF.
(6) Precorrin 5 => Precorrin 6X. Reaction R05219. No gene is listed for this step.
(7) Precorrin 6X => Precorrin 6Y. Precorrin 6Y + NADP+ <=> Precorrin 6X + NADPH + H+ (R05150, EC 1.3.1.54). Catalysed by precorrin-6A/cobalt-precorrin-6A reductase: cbiJ.
(8) Precorrin 6Y => Precorrin 8X. Reaction R05149. No gene is listed for this step.
(9) Precorrin 8X <=> Hydrogenobyrinate (R05177, EC 5.4.99.61). Catalysed by precorrin-8X/cobalt-precorrin-8 methylmutase: cbiC.
(10) Hydrogenobyrinate => Hydrogenobyrinate a,c diamide. Hydrogenobyrinate + 2 L-Glutamine + 2 ATP + 2 H2O <=> Hydrogenobyrinate a,c diamide + 2 Orthophosphate + 2 L-Glutamate + 2 ADP (R05224, EC 6.3.5.9). Catalysed by cobyrinic acid a,c-diamide synthase: cbiA.
(11) Hydrogenobyrinate a,c diamide => Cob(II)yrinate a,c diamide. Reaction R05227. No gene is listed for this step.

## Reaction sequence 23 (genes listed for only part of it)
(1) Tetrahydrofolate => 5,10-Methylenetetrahydrofolate. 5,10-Methylenetetrahydrofolate + Glycine + H2O <=> Tetrahydrofolate + L-Serine (R00945, EC 2.1.2.1). Catalysed by glycine hydroxymethyltransferase: glyA (SPUCDC_0320), SPUCDC_3540.
(2) 5,10-Methylenetetrahydrofolate <=> 5,10-Methenyltetrahydrofolate. 5,10-Methylenetetrahydrofolate + NADP+ <=> 5,10-Methenyltetrahydrofolate + NADPH (R01220, EC 1.5.1.5). Catalysed by methylenetetrahydrofolate dehydrogenase (NADP+) / methenyltetrahydrofolate cyclohydrolase: folD (SPUCDC_2403).
(3) 5,10-Methenyltetrahydrofolate <=> 10-Formyltetrahydrofolate. 5,10-Methenyltetrahydrofolate + H2O <=> 10-Formyltetrahydrofolate + H+ (R01655, EC 3.5.4.9). Catalysed by methylenetetrahydrofolate dehydrogenase (NADP+) / methenyltetrahydrofolate cyclohydrolase: folD.
(4) 10-Formyltetrahydrofolate => Tetrahydrofolate. Reaction R00943. No gene is listed for this step.

## Further reactions
Coproporphyrin III => Fe-coproporphyrin III. Fe-coproporphyrin III + 2 H+ <=> Coproporphyrin III + Fe2+ (R11329, EC 4.99.1.9). Catalysed by protoporphyrin/coproporphyrin ferrochelatase: hemH.
D-Fructose 6-phosphate => D-Mannose 6-phosphate. D-Mannose 6-phosphate <=> D-Fructose 6-phosphate (R00772, EC 5.3.1.8). Catalysed by mannose-6-phosphate isomerase: manA (SPUCDC_1281).
Sirohydrochlorin => Siroheme. Siroheme + 2 H+ <=> Fe2+ + Sirohydrochlorin (R02864, EC 4.99.1.4). Catalysed by uroporphyrin-III C-methyltransferase / precorrin-2 dehydrogenase / sirohydrochlorin ferrochelatase: cysG.
D-Glucose 1-phosphate => UDP-glucose. UTP + D-Glucose 1-phosphate <=> Diphosphate + UDP-glucose (R00289, EC 2.7.7.9). Catalysed by UTP--glucose-1-phosphate uridylyltransferase: galF (SPUCDC_0799), galU (SPUCDC_1566).
UDP-glucose => UDP-glucuronate. UDP-glucose + H2O + 2 NAD+ <=> UDP-glucuronate + 2 NADH + 2 H+ (R00286, EC 1.1.1.22). Catalysed by UDPglucose 6-dehydrogenase: udg (SPUCDC_0818).
8-Amino-7-(carboxyamino)nonanoate => Dethiobiotin. 8-Amino-7-(carboxyamino)nonanoate + ATP <=> Dethiobiotin + ADP + Orthophosphate (R12934, EC 6.3.3.3). Catalysed by dethiobiotin synthetase: ynfK, bioD.
Chorismate => 4-Amino-4-deoxychorismate. Chorismate + L-Glutamine <=> 4-Amino-4-deoxychorismate + L-Glutamate (R01716, EC 2.6.1.85). Catalysed by para-aminobenzoate synthetase component II: pabA (SPUCDC_4098); para-aminobenzoate synthetase component I: pabB (SPUCDC_1641).
4-Amino-4-deoxychorismate => 4-Aminobenzoate. 4-Amino-4-deoxychorismate <=> 4-Aminobenzoate + Pyruvate (R05553, EC 4.1.3.38). Catalysed by 4-amino-4-deoxychorismate lyase: pabC (SPUCDC_0999).
Phylloquinone => Phylloquinol. Phylloquinone + NADH + H+ <=> Phylloquinol + NAD+ (R03816, EC 1.6.5.2). Catalysed by NAD(P)H dehydrogenase (quinone): wraB (SPUCDC_1924); NAD(P)H dehydrogenase (quinone): SPUCDC_4379.
Heme => Heme O. Heme + H2O + trans,trans-Farnesyl diphosphate <=> Heme O + Diphosphate (R07411, EC 2.5.1.141). Catalysed by heme o synthase: cyoE (SPUCDC_2514).
GTP => 7,8-Dihydroneopterin 3'-triphosphate. GTP + H2O <=> 7,8-Dihydroneopterin 3'-triphosphate + Formate (R00424, EC 3.5.4.16). Catalysed by GTP cyclohydrolase IA: folE.
7,8-Dihydroneopterin 3'-triphosphate => 6-Pyruvoyltetrahydropterin. 7,8-Dihydroneopterin 3'-triphosphate <=> 6-Pyruvoyltetrahydropterin + Triphosphate (R04286, EC 4.2.3.12). Catalysed by 6-pyruvoyltetrahydropterin/6-carboxytetrahydropterin synthase: SPUCDC_2935.
4-Methyl-5-(2-phosphooxyethyl)thiazole + 4-Amino-5-hydroxymethyl-2-methylpyrimidine diphosphate => Thiamin monophosphate. 4-Amino-5-hydroxymethyl-2-methylpyrimidine diphosphate + 4-Methyl-5-(2-phosphooxyethyl)thiazole <=> Diphosphate + Thiamin monophosphate (R03223, EC 2.5.1.3). Catalysed by thiamine-phosphate pyrophosphorylase: thiE.
Menaquinone => Menaquinol. Menaquinone + H+ + NADH <=> Menaquinol + NAD+ (R02964, EC 1.6.5.2). Catalysed by NAD(P)H dehydrogenase (quinone): wraB; NAD(P)H dehydrogenase (quinone): SPUCDC_4379.
NAD+ => NADP+. ATP + NAD+ <=> ADP + NADP+ (R00104, EC 2.7.1.23). Catalysed by NAD+ kinase: SPUCDC_2733.
6-Hydroxymethyl-7,8-dihydropterin diphosphate => N-[(7,8-Dihydropterin-6-yl)methyl]-4-(beta-D-ribofuranosyl)aniline 5'-phosphate. 6-Hydroxymethyl-7,8-dihydropterin diphosphate + 4-(beta-D-Ribofuranosyl)aniline 5'-phosphate <=> N-[(7,8-Dihydropterin-6-yl)methyl]-4-(beta-D-ribofuranosyl)aniline 5'-phosphate + Diphosphate (R10339, EC 2.5.1.105). Catalysed by 7,8-dihydropterin-6-yl-methyl-4-(beta-D-ribofuranosyl)aminobenzene 5'-phosphate synthase: SPUCDC_2937.
Dihydrofolate <=> Folate. Dihydrofolate + NAD+ <=> Folate + NADH + H+ (R02235, EC 1.5.1.3). Catalysed by dihydrofolate reductase: folA.
Folate => Tetrahydrofolate. Tetrahydrofolate + 2 NAD+ <=> Folate + 2 NADH + 2 H+ (R00937, EC 1.5.1.3). Catalysed by dihydrofolate reductase: folA.
Tetrahydrofolate <=> THF-L-glutamate. ATP + Tetrahydrofolate + L-Glutamate <=> ADP + Orthophosphate + THF-L-glutamate (R00942, EC 6.3.2.17). Catalysed by dihydrofolate synthase / folylpolyglutamate synthase: folC.
Folate => Tetrahydrofolate. Tetrahydrofolate + 2 NADP+ <=> Folate + 2 NADPH + 2 H+ (R00940, EC 1.5.1.3). Catalysed by dihydrofolate reductase: folA.
Dihydrofolate <=> Folate. Dihydrofolate + NADP+ <=> Folate + NADPH + H+ (R02236, EC 1.5.1.3). Catalysed by dihydrofolate reductase: folA.
4-Amino-5-hydroxymethyl-2-methylpyrimidine => 4-Amino-2-methyl-5-(phosphooxymethyl)pyrimidine. ATP + 4-Amino-5-hydroxymethyl-2-methylpyrimidine <=> ADP + 4-Amino-2-methyl-5-(phosphooxymethyl)pyrimidine (R03471, EC 2.7.1.49). Catalysed by hydroxymethylpyrimidine/phosphomethylpyrimidine kinase: thiD.
5-(2-Hydroxyethyl)-4-methylthiazole => 4-Methyl-5-(2-phosphooxyethyl)thiazole. ATP + 5-(2-Hydroxyethyl)-4-methylthiazole <=> ADP + 4-Methyl-5-(2-phosphooxyethyl)thiazole (R04448, EC 2.7.1.50). Catalysed by hydroxyethylthiazole kinase: thiM (SPUCDC_0745).
Enzyme N6-(dihydrolipoyl)lysine <=> Enzyme N6-(lipoyl)lysine. Enzyme N6-(dihydrolipoyl)lysine + NAD+ <=> Enzyme N6-(lipoyl)lysine + NADH + H+ (R07618, EC 1.8.1.4). Catalysed by dihydrolipoyl dehydrogenase: lpdA (SPUCDC_0166).
Pyridoxal <=> Pyridoxal phosphate. ATP + Pyridoxal <=> ADP + Pyridoxal phosphate (R00174, EC 2.7.1.35). Catalysed by pyridoxine kinase: pdxK (SPUCDC_0446), pdxY (SPUCDC_1265).
L-Methionine => S-Adenosyl-L-methionine. Orthophosphate + Diphosphate + S-Adenosyl-L-methionine <=> ATP + L-Methionine + H2O (R00177, EC 2.5.1.6). Catalysed by S-adenosylmethionine synthetase: metK (SPUCDC_3078).
Nicotinamide => Nicotinate. Nicotinamide + H2O <=> Nicotinate + Ammonia (R01268, EC 3.5.1.19). Catalysed by nicotinamidase/pyrazinamidase: pncA (SPUCDC_1107).
Nicotinate => Nicotinate D-ribonucleotide. Nicotinate D-ribonucleotide + Diphosphate + ADP + Orthophosphate <=> Nicotinate + 5-Phospho-alpha-D-ribose 1-diphosphate + ATP + H2O + H+ (R01724, EC 6.3.4.21). Catalysed by nicotinate phosphoribosyltransferase: pncB (SPUCDC_1985).
Cob(I)alamin => Cobamide coenzyme. ATP + Cob(I)alamin <=> Triphosphate + Cobamide coenzyme (R01492, EC 2.5.1.154, 2.5.1.17). Catalysed by ethanolamine utilization cobalamin adenosyltransferase: eutT (SPUCDC_0413); cob(I)alamin adenosyltransferase: btuR.
Pyridoxine <=> Pyridoxine phosphate. ATP + Pyridoxine <=> ADP + Pyridoxine phosphate (R01909, EC 2.7.1.35). Catalysed by pyridoxine kinase: pdxK, pdxY.
L-Cysteine => [Enzyme]-S-sulfanylcysteine. [Enzyme]-cysteine + L-Cysteine <=> [Enzyme]-S-sulfanylcysteine + L-Alanine (R07460, EC 2.8.1.7). Catalysed by cysteine desulfurase: nifS (SPUCDC_0333).
Octanoic acid => [Lipoyl-carrier protein E2]-N6-octanoyl-L-lysine. ATP + Octanoic acid + Lipoyl-carrier protein E2 <=> [Lipoyl-carrier protein E2]-N6-octanoyl-L-lysine + AMP + Diphosphate (R12429, EC 6.3.1.20). Catalysed by lipoate---protein ligase: lplA (SPUCDC_4549).
7,8-Dihydrobiopterin => Tetrahydrobiopterin. Tetrahydrobiopterin + NADP+ <=> 7,8-Dihydrobiopterin + NADPH + H+ (R11765, EC 1.5.1.3). Catalysed by dihydrofolate reductase: folA.
THF-polyglutamate <=> THF-polyglutamate. ATP + THF-polyglutamate(n) + L-Glutamate <=> ADP + Orthophosphate + THF-polyglutamate(n+1) (R04241, EC 6.3.2.17). Catalysed by dihydrofolate synthase / folylpolyglutamate synthase: folC.

## Other genes on the map
SPUCDC_3268: hypothetical protein [K24843]

This pathway is Biosynthesis of cofactors - Salmonella enterica subsp. enterica serovar Gallinarum/pullorum CDC1983-67.
KEGG pathway sega01240

## Modules complete in this genome
Riboflavin biosynthesis, plants and bacteria, GTP => riboflavin/FMN/FAD (M00125)
Tetrahydrofolate biosynthesis, GTP => THF (M00126)
Thiamine biosynthesis, prokaryotes, AIR (+ DXP/tyrosine) => TMP/TPP (M00127)
Adenine ribonucleotide biosynthesis, IMP => ADP,ATP (M00049)
De novo pyrimidine biosynthesis, glutamine (+ PRPP) => UMP (M00051)
Pyrimidine ribonucleotide biosynthesis, UMP => UDP/UTP,CDP/CTP (M00052)
NAD biosynthesis, aspartate => quinolinate => NAD (M00115)
Menaquinone biosynthesis, chorismate (+ polyprenyl-PP) => menaquinol (M00116)
Ubiquinone biosynthesis, prokaryotes, chorismate (+ polyprenyl-PP) => ubiquinol (M00117)
Glutathione biosynthesis, glutamate => glutathione (M00118)
Pantothenate biosynthesis, valine/L-aspartate => pantothenate (M00119)
Coenzyme A biosynthesis, pantothenate => CoA (M00120)
Cobalamin biosynthesis, cobyrinate a,c-diamide => cobalamin (M00122)
Biotin biosynthesis, pimeloyl-ACP/CoA => biotin (M00123)
Pyridoxal phosphate biosynthesis, erythrose-4P => pyridoxal-P (M00124)
Pimeloyl-ACP biosynthesis, BioC-BioH pathway, malonyl-ACP => pimeloyl-ACP (M00572)
Lipoic acid biosynthesis, plants and bacteria, octanoyl-ACP => dihydrolipoyl-E2/H (M00881)
Molybdenum cofactor biosynthesis, GTP => molybdenum cofactor (M00880)
Ubiquinone biosynthesis, O2-independent, prokaryotes, chorismate (+ polyprenyl-PP) => ubiquinol (M00989)
